Propanoate metabolism in Thermomicrobium roseum DSM 5159
Subsystem of KBase model GCF_000021685.1, a genome-scale metabolic model of Thermomicrobium roseum DSM 5159. It holds 7 reactions and 5 genes.
The model file names no subsystems; reactions are grouped by the subsystem or pathway that their identifiers have in BiGG, VMH, KEGG or MetaCyc, so a group may be only a fragment of its pathway.

reaction | equation | compartment | EC | gene rule | PMID
(2S,3R)-3-hydroxybutane-1,2,3-tricarboxylate pyruvate-lyase (succinate-forming) | Methylisocitrate ⇌ Pyruvate + Succinate | cytosol | 4.1.3.30 | TRD_RS10040 | -
ATP:propanoate adenylyltransferase | PPi + Propionyladenylate → ATP + Propionate | cytosol | 6.2.1.1, 6.2.1.17 | TRD_RS05185 and TRD_RS03265 | -
Propanoate:CoA ligase (ADP-forming) | ATP + CoA + Propionate ⇌ ADP + Phosphate + Propionyl-CoA | cytosol | 6.2.1.13 | TRD_RS05185 and TRD_RS03265 | -
Propionyladenylate:CoA propionyltransferase | CoA + Propionyladenylate → AMP + H+ + Propionyl-CoA | cytosol | 6.2.1.1, 6.2.1.17 | TRD_RS03265 and TRD_RS05185 | -
2-Hydroxybutane-1,2,3-tricarboxylate hydro-lyase | 2-Methylcitrate ⇌ H2O + cis-2-Methylaconitate | cytosol | 4.2.1.79 | TRD_RS10035 | -
(2S,3R)-3-Hydroxybutane-1,2,3-tricarboxylate hydro-lyase | Methylisocitrate ⇌ H2O + cis-2-Methylaconitate | cytosol | 4.2.1.99 | TRD_RS11735 | -
(S)-methylmalonyl-CoA carboxy-lyase (propanoyl-CoA-forming) | H+ + D-methylmalonyl-CoA → CO2 + Propionyl-CoA | cytosol | 4.1.1.41, 4.1.1.94, 7.2.4.3 | - | -

Genes: TRD_RS10040, TRD_RS05185, TRD_RS03265, TRD_RS10035, TRD_RS11735